Rhamnolipid Biosynthesis RL(16:1(3-OH,9Z)/16:1(3-OH,9Z)) (SMP0122459, PW123769)

Organism: Pseudomonas aeruginosa
Category: Metabolite Pathway / Metabolic

Reactions among these elements:
1. 2 (3R)-3-Hydroxyacyl-[acyl-carrier protein]  + Water => HAA(16:1(3-OH,9Z)/16:1(3-OH,9Z)) + Hydrogen Ion + 2 [Acyl-carrier protein]; catalysed by Rhamnosyltransferase subunit A (rhlA)
2. Glucose 6-phosphate <=> Glucose 1-phosphate; catalysed by Phosphomannomutase/phosphoglucomutase (algC)
3. Thymidine 5'-triphosphate + Glucose 1-phosphate => dTDP-D-glucose + Pyrophosphate; catalysed by Glucose-1-phosphate thymidylyltransferase
4. dTDP-D-glucose => dTDP-4-dehydro-6-deoxy-D-glucose + Water; catalysed by dTDP-glucose 4,6-dehydratase
5. dTDP-4-dehydro-6-deoxy-D-glucose <=> dTDP-4-dehydro-β-L-rhamnose; catalysed by dTDP-4-dehydrorhamnose 3,5-epimerase (rmlC)
6. dTDP-4-dehydro-β-L-rhamnose + NADPH + Hydrogen Ion => NADP + dTDP-β-L-rhamnose; catalysed by dTDP-4-Dehydrorhamnose reductase, dTDP-4-dehydrorhamnose reductase

Proteins:
Phosphomannomutase/phosphoglucomutase (algC, P26276); dTDP-4-dehydrorhamnose 3,5-epimerase (rmlC, Q7AYQ8); dTDP-4-dehydrorhamnose 3,5-epimerase (rmlC, Q9HU21); 3-(3-Hydroxydecanoyloxy)decanoate synthase (rhlA, Q51559); Glucose-1-phosphate thymidylyltransferase; dTDP-glucose 4,6-dehydratase; dTDP-4-dehydrorhamnose reductase; Rhamnosyltransferase chain B; Rhamnosyltransferase 2

Genes in the diagram:
rmlA, rmlB, rmlD, rhlB, rhlC

Metabolites:
(3R)-3-Hydroxyacyl-[acyl-carrier protein] ; [ACP]; [Acyl-carrier protein]; diRL(16:1(3-OH,9Z)/16:1(3-OH,9Z)); dTDP-4-dehydro-6-deoxy-D-glucose; dTDP-4-dehydro-β-L-rhamnose; dTDP-D-glucose; dTDP-β-L-rhamnose; Fatty acid; Glucose 1-phosphate; Glucose 6-phosphate; HAA(16:1(3-OH,9Z)/16:1(3-OH,9Z)); Hydrogen Ion; Magnesium; monoRL(16:1(3-OH,9Z)/16:1(3-OH,9Z)); NAD; NADP; NADPH; Pyrophosphate; Thymidine 5'-triphosphate; Water

Description:
Rhamnolipids (RL) consist of a fatty acyl moiety composed of a 3-(3-hydroxyalkanoyloxy)alkaloid acid (HAA) and a sugar moiety composed of one or two rhamnose sugars. Rhamnolipids function as surfactants and virulence factors and are involved in biofilm formation and cell motility. The rhamnose sugar component is produced via the dTDP-L-rhamnose biosynthetic pathway which forms dTDP-L-rhamnose from glucose 6-phosphate (G6P) in five steps. First, glucose 6-phosphate is converted into glucose 1-phosphate (G1P) via the enzyme phosphoglucomutase (AlgC). Second, glucose 1-phosphate is converted into dTDP-D-glucose via the enzyme glucose-1-phosphate thymidylyltransferase (RmlA). Third, dTDP-D-glucose is converted into dTDP-4-dehydro-6-deoxy-D-glucose via the enzyme dTDP-glucose 4,6-dehydratase (RmlB). Fourth, dTDP-4-dehydro-6-deoxy-D-glucose is converted into dTDP-4-dehydro-L-rhamnose via the enzyme dTDP-4-dehydrorhamnose 3,5-epimerase (RmlC). Fifth, dTDP-4-dehydro-L-rhamnose is converted into dTDP-L-rhamnose via the enzyme dTDP-4-dehydrorhamnose reductase (RmlD). The HAA component is synthesized from 3-hydroxyacyl-[acyl-carrier protein] diverted from fatty acid biosynthesis via the enzyme 3-(3-hydroxydecanoyloxy)decanoate synthase (RhIA). The final step in rhamnolipid biosynthesis is the formation of the glycosidic link between the rhamnose sugar component and the HAA component. This is accomplished by two rhamnosyltransferases (RhlB and RhlC) which catalyze sequential glycosyl transfer reactions to first form mono-rhamnolipids (via RhIB) and then di-rhamnolipids (via RhIC). RHlA, RHlB, and RHlC are associated with the inner membrane.

References:
PMID 16160828, PMID 10521708, PMID 30919102, PMID 1903398, PMID 7515870, PMID 10984043